Transport, lysosomal in Homo sapiens
Subsystem of reconB (resendislab/Modeling_Heterogeneity_Cancer_Metabolism_MICOM), a genome-scale metabolic model of Homo sapiens. It holds 9 reactions and 1 gene.

reaction | equation | compartment | EC | gene rule | PMID
5-glutamyl-10FTHF transport, lysosomal | 10-formyltetrahydrofolate-[Glu](5) [cytoplasm] -> 10-formyltetrahydrofolate-[Glu](5) [lysosome] | several | - | - | 11375437
10-Formyltetrahydrofolate lysosomal transport via diffusion | 10-formyltetrahydrofolate(2-) [cytoplasm] <-> 10-formyltetrahydrofolate(2-) [lysosome] | several | - | - | 11375437
5-glutamyl-THF transport, lysosomal | pentaglutamyl folate (THF) [cytoplasm] -> pentaglutamyl folate (THF) [lysosome] | several | - | - | 11375437
N-acetylneuraminate transport into lysososme | proton [cytoplasm] + N-acetylneuraminate [cytoplasm] <-> proton [lysosome] + N-acetylneuraminate [lysosome] | several | - | SLC17A5 [HGNC:10933] | 2768261, 10581036, 2768266
glucuronate transport into lysososme | proton [cytoplasm] + D-glucuronate [cytoplasm] <-> proton [lysosome] + D-glucuronate [lysosome] | several | - | SLC17A5 [HGNC:10933] | 2768261, 10581036, 2768266
Glutamate transport, lysosomal | L-glutamate(1-) [lysosome] -> L-glutamate(1-) [cytoplasm] | several | - | - | -
H2O transport, lysosomal | water [cytoplasm] <-> water [lysosome] | several | - | - | -
iduronate transport into lysososme | proton [cytoplasm] + aldehydo-L-iduronate [cytoplasm] <-> proton [lysosome] + aldehydo-L-iduronate [lysosome] | several | - | SLC17A5 [HGNC:10933] | 2768261, 10581036, 2768266, 9852127
5,6,7,8-Tetrahydrofolate transport, diffusion, lysosomal | (6S)-5,6,7,8-tetrahydrofolate(2-) [cytoplasm] <-> (6S)-5,6,7,8-tetrahydrofolate(2-) [lysosome] | several | - | - | 11375437